# Cardiolipin Biosynthesis CL(8:0/8:0/11:0/i-16:0) (SMP0288341)

Organism: Homo sapiens
Category: Metabolite Pathway / Metabolic

## Summary
Cardiolipin (CL) is an important component of the inner mitochondrial membrane where it constitutes about 20% of the total lipid composition. It is essential for the optimal function of numerous enzymes that are involved in mitochondrial energy metabolism (Wikipedia). Cardiolipin biosynthesis occurs mainly in the mitochondria, but there also exists an alternative synthesis route for CDP-diacylglycerol that takes place in the endoplasmic reticulum. This second route may supplement this pathway. All membrane-localized enzymes are coloured dark green in the image. First, dihydroxyacetone phosphate (or glycerone phosphate) from glycolysis is used by the cytosolic enzyme glycerol-3-phosphate dehydrogenase [NAD(+)] to synthesize sn-glycerol 3-phosphate. Second, the mitochondrial outer membrane enzyme glycerol-3-phosphate acyltransferase esterifies an acyl-group to the sn-1 position of sn-glycerol 3-phosphate to form 1-acyl-sn-glycerol 3-phosphate (lysophosphatidic acid or LPA). Third, the enzyme 1-acyl-sn-glycerol-3-phosphate acyltransferase converts LPA into phosphatidic acid (PA or 1,2-diacyl-sn-glycerol 3-phosphate) by esterifying an acyl-group to the sn-2 position of the glycerol backbone. PA is then transferred to the inner mitochondrial membrane to continue cardiolipin synthesis. Fourth, magnesium-dependent phosphatidate cytidylyltransferase catalyzes the conversion of PA into CDP-diacylglycerol. Fifth, CDP-diacylglycerol--glycerol-3-phosphate 3-phosphatidyltransferase synthesizes phosphatidylglycerophosphate (PGP). Sixth, phosphatidylglycerophosphatase and protein-tyrosine phosphatase dephosphorylates PGP to form phosphatidylglycerol (PG). Last, cardiolipin synthase catalyzes the synthesis of cardiolipin by transferring a phosphatidyl group from a second CDP-diacylglycerol to PG. It requires a divalent metal cation cofactor.

## Proteins
Glycerol-3-phosphate dehydrogenase [NAD(+)], cytoplasmic (GPD1, P21695); 1-Acyl-sn-glycerol-3-phosphate acyltransferase epsilon (AGPAT5, Q9NUQ2); Phosphatidate cytidylyltransferase 2 (CDS2, O95674); CDP-diacylglycerol--glycerol-3-phosphate 3-phosphatidyltransferase, mitochondrial (PGS1, Q32NB8); Phosphatidylglycerophosphatase and protein-tyrosine phosphatase 1 (PTPMT1, Q8WUK0); Cardiolipin synthase (CRLS1, Q9UJA2); Glycerol-3-phosphate acyltransferase

## Genes in the diagram
GPAM

## Metabolites
Coenzyme A; Cytidine monophosphate; Cytidine triphosphate; Dihydroxyacetone phosphate; Glycerol 3-phosphate; Hydrogen Ion; LysoPA(8:0/0:0); NAD; NADH; Octanoyl-CoA; PA(8:0/8:0); PG(16:0/16:0); Phosphate; Pyrophosphate; Water

## Reactions among these elements
1. Dihydroxyacetone phosphate + NADH => Glycerol 3-phosphate + NAD; catalysed by Glycerol-3-phosphate dehydrogenase [NAD(+)], cytoplasmic (GPD1)
2. Octanoyl-CoA + Glycerol 3-phosphate => Coenzyme A + LysoPA(8:0/0:0); catalysed by Glycerol-3-phosphate acyltransferase (GPAM)
3. LysoPA(8:0/0:0) + Octanoyl-CoA => Coenzyme A + PA(8:0/8:0); catalysed by 1-Acyl-sn-glycerol-3-phosphate acyltransferase epsilon

## References
PMID 16678169, PMID 21173190, PMID 22409430, PMID 18238778, PMID 16460752, PMID 24549054, PMID 7772607, PMID 14702039, PMID 17974005